Cardiolipin Biosynthesis CL(i-14:0/a-15:0/i-18:0/i-24:0)[rac] (SMP0545566)

Organism: Bos taurus
Category: Metabolite Pathway / Metabolic
Propagated by homology from SMP0365421

Reactions among these elements
1. Dihydroxyacetone phosphate + NADH => Glycerol 3-phosphate + NAD; catalyst: Glycerol-3-phosphate dehydrogenase [NAD(+)], cytoplasmic (GPD1)
2. Isotetradecanoyl-CoA + Glycerol 3-phosphate => Coenzyme A + LysoPA(i-14:0/0:0); catalyst: Glycerol-3-phosphate acyltransferase
3. LysoPA(i-14:0/0:0) + Anteisopentadecanoyl-CoA => PA(i-14:0/a-15:0) + Coenzyme A; catalyst: 1-Acyl-sn-glycerol-3-phosphate acyltransferase epsilon
4. Cytidine triphosphate + PA(i-14:0/a-15:0) => Pyrophosphate + CDP-DG(i-14:0/a-15:0); catalyst: Phosphatidate cytidylyltransferase 2
5. CDP-DG(i-14:0/a-15:0) + Glycerol 3-phosphate => PGP(i-14:0/a-15:0) + Cytidine monophosphate; catalyst: CDP-diacylglycerol--glycerol-3-phosphate 3-phosphatidyltransferase, mitochondrial

Proteins
Glycerol-3-phosphate dehydrogenase [NAD(+)], cytoplasmic (GPD1, Q5EA88); Glycerol-3-phosphate dehydrogenase [NAD(+)], cytoplasmic (GPD1, Q2HJE6); Phosphatidate cytidylyltransferase 2 (CDS2, A0JNC1); CDP-diacylglycerol--glycerol-3-phosphate 3-phosphatidyltransferase, mitochondrial (PGS1, Q2KJ28); Glycerol-3-phosphate acyltransferase; 1-Acyl-sn-glycerol-3-phosphate acyltransferase epsilon; Phosphatidylglycerophosphatase and protein-tyrosine phosphatase 1; Cardiolipin synthase

Genes in the diagram
GPAM, AGPAT4, PTPMT1, CRLS1

Metabolites
Anteisopentadecanoyl-CoA; CDP-DG(i-14:0/a-15:0); CDP-DG(i-18:0/i-24:0); Coenzyme A; Cytidine monophosphate; Cytidine triphosphate; Dihydroxyacetone phosphate; Glycerol 3-phosphate; Hydrogen Ion; Isotetradecanoyl-CoA; LysoPA(i-14:0/0:0); NAD; NADH; PA(i-14:0/a-15:0); PG(16:0/16:0); PGP(i-14:0/a-15:0); Phosphate; Pyrophosphate; Water

Summary
Cardiolipin (CL) is an important component of the inner mitochondrial membrane where it constitutes about 20% of the total lipid composition. It is essential for the optimal function of numerous enzymes that are involved in mitochondrial energy metabolism (Wikipedia). Cardiolipin biosynthesis occurs mainly in the mitochondria, but there also exists an alternative synthesis route for CDP-diacylglycerol that takes place in the endoplasmic reticulum. This second route may supplement this pathway. All membrane-localized enzymes are coloured dark green in the image. First, dihydroxyacetone phosphate (or glycerone phosphate) from glycolysis is used by the cytosolic enzyme glycerol-3-phosphate dehydrogenase [NAD(+)] to synthesize sn-glycerol 3-phosphate. Second, the mitochondrial outer membrane enzyme glycerol-3-phosphate acyltransferase esterifies an acyl-group to the sn-1 position of sn-glycerol 3-phosphate to form 1-acyl-sn-glycerol 3-phosphate (lysophosphatidic acid or LPA). Third, the enzyme 1-acyl-sn-glycerol-3-phosphate acyltransferase converts LPA into phosphatidic acid (PA or 1,2-diacyl-sn-glycerol 3-phosphate) by esterifying an acyl-group to the sn-2 position of the glycerol backbone. PA is then transferred to the inner mitochondrial membrane to continue cardiolipin synthesis. Fourth, magnesium-dependent phosphatidate cytidylyltransferase catalyzes the conversion of PA into CDP-diacylglycerol. Fifth, CDP-diacylglycerol--glycerol-3-phosphate 3-phosphatidyltransferase synthesizes phosphatidylglycerophosphate (PGP). Sixth, phosphatidylglycerophosphatase and protein-tyrosine phosphatase dephosphorylates PGP to form phosphatidylglycerol (PG). Last, cardiolipin synthase catalyzes the synthesis of cardiolipin by transferring a phosphatidyl group from a second CDP-diacylglycerol to PG. It requires a divalent metal cation cofactor.

References
PMID 16305752, PMID 16276094, PMID 19393038